Metabolic pathways - Pseudomonas synxantha LBUM223 (part 2 of 10)
KEGG pathway pfb01100
Organism: Pseudomonas synxantha LBUM223 (Prokaryotes > Bacteria > other Gammaproteobacteria > Pseudomonas)
Projected from a reference pathway through KEGG orthologs, so not all of it need apply to this organism.

De novo purine biosynthesis, PRPP + glutamine => IMP (module M00048, complete in this genome)
(7) 5-Carboxyamino-1-(5-phospho-D-ribosyl)imidazole <=> 1-(5-Phospho-D-ribosyl)-5-amino-4-imidazolecarboxylate (R07405, EC 5.4.99.18). Catalysed by 5-(carboxyamino)imidazole ribonucleotide mutase: VO64_2949.
(8) 1-(5-Phospho-D-ribosyl)-5-amino-4-imidazolecarboxylate <=> 1-(5'-Phosphoribosyl)-5-amino-4-(N-succinocarboxamide)-imidazole. ATP + 1-(5-Phospho-D-ribosyl)-5-amino-4-imidazolecarboxylate + L-Aspartate <=> ADP + Orthophosphate + 1-(5'-Phosphoribosyl)-5-amino-4-(N-succinocarboxamide)-imidazole (R04591, EC 6.3.2.6). Catalysed by phosphoribosylaminoimidazole-succinocarboxamide synthase: VO64_4611.
(9) 1-(5'-Phosphoribosyl)-5-amino-4-(N-succinocarboxamide)-imidazole <=> 1-(5'-Phosphoribosyl)-5-amino-4-imidazolecarboxamide. 1-(5'-Phosphoribosyl)-5-amino-4-(N-succinocarboxamide)-imidazole <=> Fumarate + 1-(5'-Phosphoribosyl)-5-amino-4-imidazolecarboxamide (R04559, EC 4.3.2.2). Catalysed by adenylosuccinate lyase: VO64_0903.
(10) 1-(5'-Phosphoribosyl)-5-amino-4-imidazolecarboxamide <=> 1-(5'-Phosphoribosyl)-5-formamido-4-imidazolecarboxamide. 10-Formyltetrahydrofolate + 1-(5'-Phosphoribosyl)-5-amino-4-imidazolecarboxamide <=> Tetrahydrofolate + 1-(5'-Phosphoribosyl)-5-formamido-4-imidazolecarboxamide (R04560, EC 2.1.2.3). Catalysed by phosphoribosylaminoimidazolecarboxamide formyltransferase / IMP cyclohydrolase: VO64_3687.
(11) 1-(5'-Phosphoribosyl)-5-formamido-4-imidazolecarboxamide <=> IMP. IMP + H2O <=> 1-(5'-Phosphoribosyl)-5-formamido-4-imidazolecarboxamide (R01127, EC 3.5.4.10). Catalysed by phosphoribosylaminoimidazolecarboxamide formyltransferase / IMP cyclohydrolase: VO64_3687.

Pentose phosphate pathway (Pentose phosphate cycle) (module M00004, complete in this genome)
(1) beta-D-Glucose 6-phosphate <=> D-Glucono-1,5-lactone 6-phosphate. beta-D-Glucose 6-phosphate + NADP+ <=> D-Glucono-1,5-lactone 6-phosphate + NADPH + H+ (R02736, EC 1.1.1.363, 1.1.1.49). Catalysed by glucose-6-phosphate 1-dehydrogenase: VO64_1693, VO64_5780. Alternatively: beta-D-Glucose 6-phosphate + NAD+ <=> D-Glucono-1,5-lactone 6-phosphate + NADH + H+ (R10907, EC 1.1.1.363). Catalysed by glucose-6-phosphate 1-dehydrogenase: VO64_1693, VO64_5780.
(2) D-Glucono-1,5-lactone 6-phosphate <=> 6-Phospho-D-gluconate. D-Glucono-1,5-lactone 6-phosphate + H2O <=> 6-Phospho-D-gluconate (R02035, EC 3.1.1.31). Catalysed by 6-phosphogluconolactonase: VO64_1692; 6-phosphogluconolactonase: VO64_0628.
(3) 6-Phospho-D-gluconate <=> D-Ribulose 5-phosphate. 6-Phospho-D-gluconate + NADP+ <=> D-Ribulose 5-phosphate + CO2 + NADPH + H+ (R01528, EC 1.1.1.44). Catalysed by 6-phosphogluconate dehydrogenase: VO64_5779. Alternatively: 6-Phospho-D-gluconate + NAD+ <=> D-Ribulose 5-phosphate + CO2 + NADH + H+ (R10221, EC 1.1.1.343). Catalysed by 6-phosphogluconate dehydrogenase: VO64_5779.
(4) D-Ribulose 5-phosphate <=> D-Xylulose 5-phosphate (R01529, EC 5.1.3.1). Catalysed by ribulose-phosphate 3-epimerase: VO64_2456.
(5) From the product of step 3: D-Ribulose 5-phosphate <=> D-Ribose 5-phosphate. D-Ribose 5-phosphate <=> D-Ribulose 5-phosphate (R01056, EC 5.3.1.6). Catalysed by ribose 5-phosphate isomerase A: VO64_2710; ribose 5-phosphate isomerase B: VO64_0735.
(6) D-Ribose 5-phosphate + D-Xylulose 5-phosphate <=> Sedoheptulose 7-phosphate + D-Glyceraldehyde 3-phosphate. Sedoheptulose 7-phosphate + D-Glyceraldehyde 3-phosphate <=> D-Ribose 5-phosphate + D-Xylulose 5-phosphate (R01641, EC 2.2.1.1). Catalysed by transketolase: VO64_0752, VO64_2592.
(7) Sedoheptulose 7-phosphate + D-Glyceraldehyde 3-phosphate <=> D-Erythrose 4-phosphate + D-Fructose 6-phosphate (R08575, EC 2.2.1.2). Catalysed by transaldolase: VO64_4727.
(8) D-Erythrose 4-phosphate + D-Xylulose 5-phosphate <=> D-Fructose 6-phosphate + D-Glyceraldehyde 3-phosphate. D-Fructose 6-phosphate + D-Glyceraldehyde 3-phosphate <=> D-Erythrose 4-phosphate + D-Xylulose 5-phosphate (R01067, EC 2.2.1.1). Catalysed by transketolase: VO64_0752, VO64_2592.
(9) D-Fructose 6-phosphate <=> alpha-D-Glucose 6-phosphate. alpha-D-Glucose 6-phosphate <=> D-Fructose 6-phosphate (R13199, EC 5.3.1.9). Catalysed by glucose-6-phosphate isomerase: VO64_2086.
(10) alpha-D-Glucose 6-phosphate <=> beta-D-Glucose 6-phosphate (R02739, EC 5.1.3.15, 5.3.1.9). Catalysed by glucose-6-phosphate 1-epimerase: VO64_2945; glucose-6-phosphate isomerase: VO64_2086.

Valine/isoleucine biosynthesis, pyruvate => valine / 2-oxobutanoate => isoleucine (module M00019, complete in this genome)
(1) Pyruvate <=> (S)-2-Acetolactate. (S)-2-Acetolactate + CO2 <=> 2 Pyruvate (R00226, EC 2.2.1.6). Catalysed by acetolactate synthase I/II/III large subunit: VO64_1679, VO64_2061, VO64_4637; acetolactate synthase I/III small subunit: VO64_2060.
(2) (S)-2-Acetolactate <=> 3-Hydroxy-3-methyl-2-oxobutanoic acid (R05071, EC 1.1.1.86). Catalysed by ketol-acid reductoisomerase: VO64_2059.
(3) 3-Hydroxy-3-methyl-2-oxobutanoic acid => (R)-2,3-Dihydroxy-3-methylbutanoate. (R)-2,3-Dihydroxy-3-methylbutanoate + NADP+ <=> 3-Hydroxy-3-methyl-2-oxobutanoic acid + NADPH + H+ (R04440, EC 1.1.1.86). Catalysed by ketol-acid reductoisomerase: VO64_2059.
* Alternative to steps 2-3: (S)-2-Acetolactate => (R)-2,3-Dihydroxy-3-methylbutanoate. (R)-2,3-Dihydroxy-3-methylbutanoate + NADP+ <=> (S)-2-Acetolactate + NADPH + H+ (R04439, EC 1.1.1.86). Catalysed by ketol-acid reductoisomerase: VO64_2059.
(4) (R)-2,3-Dihydroxy-3-methylbutanoate <=> 3-Methyl-2-oxobutanoic acid. (R)-2,3-Dihydroxy-3-methylbutanoate <=> 3-Methyl-2-oxobutanoic acid + H2O (R04441, EC 4.2.1.9). Catalysed by dihydroxy-acid dehydratase: VO64_2681.
(5) 3-Methyl-2-oxobutanoic acid <=> L-Valine. L-Valine + 2-Oxoglutarate <=> 3-Methyl-2-oxobutanoic acid + L-Glutamate (R01214, EC 2.6.1.42). Catalysed by branched-chain amino acid aminotransferase: VO64_1049.
(6) New starting compound: 2-Oxobutanoate <=> (S)-2-Aceto-2-hydroxybutanoate. Pyruvate + 2-Oxobutanoate <=> (S)-2-Aceto-2-hydroxybutanoate + CO2 (R08648, EC 2.2.1.6). Catalysed by acetolactate synthase I/II/III large subunit: VO64_1679, VO64_2061, VO64_4637; acetolactate synthase I/III small subunit: VO64_2060.
(7) (S)-2-Aceto-2-hydroxybutanoate <=> (R)-3-Hydroxy-3-methyl-2-oxopentanoate (R05069, EC 1.1.1.86). Catalysed by ketol-acid reductoisomerase: VO64_2059.
(8) (R)-3-Hydroxy-3-methyl-2-oxopentanoate => (R)-2,3-Dihydroxy-3-methylpentanoate. (R)-2,3-Dihydroxy-3-methylpentanoate + NADP+ <=> (R)-3-Hydroxy-3-methyl-2-oxopentanoate + NADPH + H+ (R05068, EC 1.1.1.86). Catalysed by ketol-acid reductoisomerase: VO64_2059.
(9) (R)-2,3-Dihydroxy-3-methylpentanoate <=> (S)-3-Methyl-2-oxopentanoic acid. (R)-2,3-Dihydroxy-3-methylpentanoate <=> (S)-3-Methyl-2-oxopentanoic acid + H2O (R05070, EC 4.2.1.9). Catalysed by dihydroxy-acid dehydratase: VO64_2681.
(10) (S)-3-Methyl-2-oxopentanoic acid <=> L-Isoleucine. L-Isoleucine + 2-Oxoglutarate <=> (S)-3-Methyl-2-oxopentanoic acid + L-Glutamate (R02199, EC 2.6.1.42). Catalysed by branched-chain amino acid aminotransferase: VO64_1049.

Heme biosynthesis, plants and bacteria, glutamate => heme (module M00121, complete in this genome)
(1) L-Glutamate <=> L-Glutamyl-tRNA(Glu). tRNA(Glu) + L-Glutamate + ATP <=> L-Glutamyl-tRNA(Glu) + Diphosphate + AMP (R05578, EC 6.1.1.17). Catalysed by glutamyl-tRNA synthetase: VO64_1282.
(2) L-Glutamyl-tRNA(Glu) <=> (S)-4-Amino-5-oxopentanoate. L-Glutamyl-tRNA(Glu) + NADPH + H+ <=> (S)-4-Amino-5-oxopentanoate + tRNA(Glu) + NADP+ (R04109, EC 1.2.1.70). Catalysed by glutamyl-tRNA reductase: VO64_3816.
(3) (S)-4-Amino-5-oxopentanoate <=> 5-Aminolevulinate. 5-Aminolevulinate <=> (S)-4-Amino-5-oxopentanoate (R02272, EC 5.4.3.8). Catalysed by glutamate-1-semialdehyde 2,1-aminomutase: VO64_2266.
(4) 5-Aminolevulinate <=> Porphobilinogen. 2 5-Aminolevulinate <=> Porphobilinogen + 2 H2O (R00036, EC 4.2.1.24). Catalysed by porphobilinogen synthase: VO64_2802, VO64_5324.
(5) Porphobilinogen <=> Hydroxymethylbilane. 4 Porphobilinogen + H2O <=> Hydroxymethylbilane + 4 Ammonia (R00084, EC 2.5.1.61). Catalysed by hydroxymethylbilane synthase: VO64_2819.
(6) Hydroxymethylbilane <=> Uroporphyrinogen III. Hydroxymethylbilane <=> Uroporphyrinogen III + H2O (R03165, EC 4.2.1.75). Catalysed by uroporphyrinogen-III synthase: VO64_2818.
(7) Uroporphyrinogen III <=> Coproporphyrinogen III. Uroporphyrinogen III <=> Coproporphyrinogen III + 4 CO2 (R03197, EC 4.1.1.37). Catalysed by uroporphyrinogen decarboxylase: VO64_3494.
(8) Coproporphyrinogen III <=> Protoporphyrinogen IX. Coproporphyrinogen III + Oxygen <=> Protoporphyrinogen IX + 2 CO2 + 2 H2O (R03220, EC 1.3.3.3). Catalysed by coproporphyrinogen III oxidase: VO64_3069. Alternatively: Coproporphyrinogen III + 2 S-Adenosyl-L-methionine <=> Protoporphyrinogen IX + 2 CO2 + 2 L-Methionine + 2 5'-Deoxyadenosine (R06895, EC 1.3.98.3). Catalysed by oxygen-independent coproporphyrinogen III oxidase: VO64_4971, VO64_5409.
(9) Protoporphyrinogen IX <=> Protoporphyrin. Protoporphyrinogen IX + 3 Acceptor <=> Protoporphyrin + 3 Reduced acceptor (R12605, EC 1.3.99.-). Catalysed by protoporphyrinogen IX oxidase: VO64_2442.
(10) Protoporphyrin <=> Heme. Protoporphyrin + Fe2+ <=> Heme + 2 H+ (R00310, EC 4.98.1.1). Catalysed by protoporphyrin/coproporphyrin ferrochelatase: VO64_3835.

Histidine biosynthesis, PRPP => histidine (module M00026, complete in this genome)
(1) 5-Phospho-alpha-D-ribose 1-diphosphate <=> 1-(5-Phospho-D-ribosyl)-ATP. 1-(5-Phospho-D-ribosyl)-ATP + Diphosphate <=> ATP + 5-Phospho-alpha-D-ribose 1-diphosphate (R01071, EC 2.4.2.17). Catalysed by ATP phosphoribosyltransferase: VO64_3977; ATP phosphoribosyltransferase regulatory subunit: VO64_3600.
(2) 1-(5-Phospho-D-ribosyl)-ATP <=> Phosphoribosyl-AMP. 1-(5-Phospho-D-ribosyl)-ATP + H2O <=> Phosphoribosyl-AMP + Diphosphate (R04035, EC 3.6.1.31). Catalysed by phosphoribosyl-ATP pyrophosphohydrolase: VO64_3461.
(3) Phosphoribosyl-AMP <=> 5-(5-Phospho-D-ribosylaminoformimino)-1-(5-phosphoribosyl)-imidazole-4-carboxamide. Phosphoribosyl-AMP + H2O <=> 5-(5-Phospho-D-ribosylaminoformimino)-1-(5-phosphoribosyl)-imidazole-4-carboxamide (R04037, EC 3.5.4.19). Catalysed by phosphoribosyl-AMP cyclohydrolase: VO64_3462.
(4) 5-(5-Phospho-D-ribosylaminoformimino)-1-(5-phosphoribosyl)-imidazole-4-carboxamide <=> N-(5'-Phospho-D-1'-ribulosylformimino)-5-amino-1-(5''-phospho-D-ribosyl)-4-imidazolecarboxamide (R04640, EC 5.3.1.16). Catalysed by phosphoribosylformimino-5-aminoimidazole carboxamide ribotide isomerase: VO64_3409.
(5) N-(5'-Phospho-D-1'-ribulosylformimino)-5-amino-1-(5''-phospho-D-ribosyl)-4-imidazolecarboxamide <=> D-erythro-1-(Imidazol-4-yl)glycerol 3-phosphate. N-(5'-Phospho-D-1'-ribulosylformimino)-5-amino-1-(5''-phospho-D-ribosyl)-4-imidazolecarboxamide + L-Glutamine <=> D-erythro-1-(Imidazol-4-yl)glycerol 3-phosphate + 1-(5'-Phosphoribosyl)-5-amino-4-imidazolecarboxamide + L-Glutamate (R04558, EC 4.3.2.10). Catalysed by imidazole glycerol-phosphate synthase subunit HisF: VO64_3410; imidazole glycerol-phosphate synthase subunit HisH: VO64_3407.
(6) D-erythro-1-(Imidazol-4-yl)glycerol 3-phosphate <=> 3-(Imidazol-4-yl)-2-oxopropyl phosphate. D-erythro-1-(Imidazol-4-yl)glycerol 3-phosphate <=> 3-(Imidazol-4-yl)-2-oxopropyl phosphate + H2O (R03457, EC 4.2.1.19). Catalysed by imidazoleglycerol-phosphate dehydratase: VO64_3406.
(7) 3-(Imidazol-4-yl)-2-oxopropyl phosphate <=> L-Histidinol phosphate. L-Histidinol phosphate + 2-Oxoglutarate <=> 3-(Imidazol-4-yl)-2-oxopropyl phosphate + L-Glutamate (R03243, EC 2.6.1.9). Catalysed by histidinol-phosphate aminotransferase: VO64_1972, VO64_3979, VO64_4768.
(8) L-Histidinol phosphate <=> L-Histidinol. L-Histidinol phosphate + H2O <=> L-Histidinol + Orthophosphate (R03013, EC 3.1.3.15). Catalysed by histidinol-phosphatase: VO64_1383, VO64_2707.
(9) L-Histidinol <=> L-Histidinal. L-Histidinol + NAD+ <=> L-Histidinal + NADH + H+ (R03012, EC 1.1.1.23). Catalysed by histidinol dehydrogenase: VO64_3978.
(10) L-Histidinal <=> L-Histidine. L-Histidinal + H2O + NAD+ <=> L-Histidine + NADH + H+ (R01163, EC 1.1.1.23). Catalysed by histidinol dehydrogenase: VO64_3978.

Lysine biosynthesis, succinyl-DAP pathway, aspartate => lysine (module M00016, complete in this genome)
(1) L-Aspartate <=> 4-Phospho-L-aspartate. ATP + L-Aspartate <=> ADP + 4-Phospho-L-aspartate (R00480, EC 2.7.2.4). Catalysed by aspartate kinase: VO64_1597.
(2) 4-Phospho-L-aspartate <=> L-Aspartate 4-semialdehyde. L-Aspartate 4-semialdehyde + Orthophosphate + NADP+ <=> 4-Phospho-L-aspartate + NADPH + H+ (R02291, EC 1.2.1.11). Catalysed by aspartate-semialdehyde dehydrogenase: VO64_1270.
(3) L-Aspartate 4-semialdehyde <=> (2S,4S)-4-Hydroxy-2,3,4,5-tetrahydrodipicolinate. L-Aspartate 4-semialdehyde + Pyruvate <=> (2S,4S)-4-Hydroxy-2,3,4,5-tetrahydrodipicolinate + H2O (R10147, EC 4.3.3.7). Catalysed by 4-hydroxy-tetrahydrodipicolinate synthase: VO64_0191, VO64_0205, VO64_4562, VO64_4608.
(4) (2S,4S)-4-Hydroxy-2,3,4,5-tetrahydrodipicolinate <=> 2,3,4,5-Tetrahydrodipicolinate. 2,3,4,5-Tetrahydrodipicolinate + NAD+ + H2O <=> (2S,4S)-4-Hydroxy-2,3,4,5-tetrahydrodipicolinate + NADH + H+ (R04198, EC 1.17.1.8). Catalysed by 4-hydroxy-tetrahydrodipicolinate reductase: VO64_2110. Alternatively: 2,3,4,5-Tetrahydrodipicolinate + NADP+ + H2O <=> (2S,4S)-4-Hydroxy-2,3,4,5-tetrahydrodipicolinate + NADPH + H+ (R04199, EC 1.17.1.8). Catalysed by 4-hydroxy-tetrahydrodipicolinate reductase: VO64_2110.
(5) 2,3,4,5-Tetrahydrodipicolinate <=> N-Succinyl-2-L-amino-6-oxoheptanedioate. Succinyl-CoA + 2,3,4,5-Tetrahydrodipicolinate + H2O <=> CoA + N-Succinyl-2-L-amino-6-oxoheptanedioate (R04365, EC 2.3.1.117). Catalysed by 2,3,4,5-tetrahydropyridine-2,6-dicarboxylate N-succinyltransferase: VO64_4422.
(6) N-Succinyl-2-L-amino-6-oxoheptanedioate <=> N-Succinyl-LL-2,6-diaminoheptanedioate. N-Succinyl-LL-2,6-diaminoheptanedioate + 2-Oxoglutarate <=> N-Succinyl-2-L-amino-6-oxoheptanedioate + L-Glutamate (R04475, EC 2.6.1.17). Catalysed by acetylornithine/N-succinyldiaminopimelate aminotransferase: VO64_2491, VO64_4746; N-succinyldiaminopimelate aminotransferase: VO64_4425.
(7) N-Succinyl-LL-2,6-diaminoheptanedioate <=> LL-2,6-Diaminoheptanedioate. N-Succinyl-LL-2,6-diaminoheptanedioate + H2O <=> Succinate + LL-2,6-Diaminoheptanedioate (R02734, EC 3.5.1.18). Catalysed by succinyl-diaminopimelate desuccinylase: VO64_4417.
(8) LL-2,6-Diaminoheptanedioate <=> meso-2,6-Diaminoheptanedioate (R02735, EC 5.1.1.7). Catalysed by diaminopimelate epimerase: VO64_0790, VO64_1313, VO64_2831.
(9) meso-2,6-Diaminoheptanedioate <=> L-Lysine. meso-2,6-Diaminoheptanedioate <=> L-Lysine + CO2 (R00451, EC 4.1.1.20). Catalysed by diaminopimelate decarboxylase: VO64_2830.

Cobalamin biosynthesis, cobyrinate a,c-diamide => cobalamin (module M00122, complete in this genome)
(1) Cob(II)yrinate a,c diamide <=> Adenosyl cobyrinate a,c diamide. 2 ATP + 2 Cob(II)yrinate a,c diamide + [Reduced NADPH---hemoprotein reductase] <=> 2 Triphosphate + 2 Adenosyl cobyrinate a,c diamide + [Oxidized NADPH---hemoprotein reductase] (R12184, EC 2.5.1.17). Catalysed by cob(I)alamin adenosyltransferase: VO64_1782; cob(I)alamin adenosyltransferase: VO64_5044.
(2) Adenosyl cobyrinate a,c diamide <=> Adenosyl cobyrinate hexaamide. Adenosyl cobyrinate a,c diamide + 4 L-Glutamine + 4 ATP + 4 H2O <=> Adenosyl cobyrinate hexaamide + 4 L-Glutamate + 4 Orthophosphate + 4 ADP (R05225, EC 6.3.5.10). Catalysed by adenosylcobyric acid synthase: VO64_5049.
(3) Adenosyl cobyrinate hexaamide <=> Adenosyl cobinamide. ATP + Adenosyl cobyrinate hexaamide + (R)-1-Aminopropan-2-ol <=> ADP + Orthophosphate + Adenosyl cobinamide (R07302, EC 6.3.1.10). Catalysed by cobalamin biosynthesis protein CobC: VO64_5048; adenosylcobinamide-phosphate synthase: VO64_5047.
(4) Adenosyl cobinamide <=> Adenosyl cobinamide phosphate. Adenosyl cobinamide + ATP <=> Adenosyl cobinamide phosphate + ADP (R05221, EC 2.7.1.156). Catalysed by adenosylcobinamide kinase / adenosylcobinamide-phosphate guanylyltransferase: VO64_5050. Alternatively: Adenosyl cobinamide + GTP <=> Adenosyl cobinamide phosphate + GDP (R06558, EC 2.7.1.156). Catalysed by adenosylcobinamide kinase / adenosylcobinamide-phosphate guanylyltransferase: VO64_5050.
* Alternative to steps 3-4: Adenosyl cobyrinate hexaamide <=> Adenosyl cobinamide phosphate. Adenosyl cobyrinate hexaamide + D-1-Aminopropan-2-ol O-phosphate + ATP <=> Adenosyl cobinamide phosphate + ADP + Orthophosphate (R06529, EC 6.3.1.10). Catalysed by cobalamin biosynthesis protein CobC: VO64_5048; adenosylcobinamide-phosphate synthase: VO64_5047.
(5) Adenosyl cobinamide phosphate <=> Adenosine-GDP-cobinamide. Adenosyl cobinamide phosphate + GTP <=> Adenosine-GDP-cobinamide + Diphosphate (R05222, EC 2.7.7.62). Catalysed by adenosylcobinamide kinase / adenosylcobinamide-phosphate guanylyltransferase: VO64_5050.
(6) New starting compound: Dimethylbenzimidazole <=> N1-(5-Phospho-alpha-D-ribosyl)-5,6-dimethylbenzimidazole. Nicotinate D-ribonucleotide + Dimethylbenzimidazole <=> Nicotinate + N1-(5-Phospho-alpha-D-ribosyl)-5,6-dimethylbenzimidazole + H+ (R04148, EC 2.4.2.21). Catalysed by nicotinate-nucleotide--dimethylbenzimidazole phosphoribosyltransferase: VO64_5051.
(7) N1-(5-Phospho-alpha-D-ribosyl)-5,6-dimethylbenzimidazole <=> alpha-Ribazole. N1-(5-Phospho-alpha-D-ribosyl)-5,6-dimethylbenzimidazole + H2O <=> alpha-Ribazole + Orthophosphate (R04594, EC 3.1.3.73). Catalysed by alpha-ribazole phosphatase: VO64_5052.
(8) Adenosine-GDP-cobinamide + alpha-Ribazole <=> Cobamide coenzyme. Cobamide coenzyme + GMP <=> Adenosine-GDP-cobinamide + alpha-Ribazole (R05223, EC 2.7.8.26). Catalysed by adenosylcobinamide-GDP ribazoletransferase: VO64_5053.

Lysine degradation, bacteria, L-lysine => glutarate => succinate/acetyl-CoA (module M00957, complete in this genome)
(1) L-Lysine <=> 5-Aminopentanamide. L-Lysine + Oxygen <=> 5-Aminopentanamide + CO2 + H2O (R00449, EC 1.13.12.2). Catalysed by lysine 2-monooxygenase: VO64_2482, VO64_2537.
(2) 5-Aminopentanamide <=> 5-Aminopentanoate. 5-Aminopentanamide + H2O <=> 5-Aminopentanoate + Ammonia (R02273, EC 3.5.1.30). Catalysed by 5-aminopentanamidase: VO64_2483.
(3) 5-Aminopentanoate <=> 5-Oxopentanoate. 5-Aminopentanoate + 2-Oxoglutarate <=> 5-Oxopentanoate + L-Glutamate (R02274, EC 2.6.1.48). Catalysed by 4-aminobutyrate aminotransferase / (S)-3-amino-2-methylpropionate transaminase / 5-aminovalerate transaminase: VO64_4245; 5-aminovalerate/4-aminobutyrate aminotransferase: VO64_3242.
(4) 5-Oxopentanoate <=> Glutarate. 5-Oxopentanoate + NAD+ + H2O <=> Glutarate + NADH + H+ (R02401, EC 1.2.1.20). Catalysed by succinate-semialdehyde dehydrogenase / glutarate-semialdehyde dehydrogenase: VO64_3241.
(5) Glutarate + 2-Oxoglutarate <=> (S)-2-Hydroxyglutarate + Succinate. Reaction R12216. No gene is listed for this step.
(6) (S)-2-Hydroxyglutarate <=> 2-Oxoglutarate. (S)-2-Hydroxyglutarate + Quinone <=> 2-Oxoglutarate + Hydroquinone (R12217, EC 1.1.5.13). Catalysed by (S)-2-hydroxyglutarate dehydrogenase: VO64_0098.
(7) From the product of step 4: Glutarate <=> Glutaryl-CoA. Glutarate + Succinyl-CoA <=> Glutaryl-CoA + Succinate (R13035, EC 2.8.3.-). Catalysed by glutaryl-CoA transferase: VO64_3164.
(8) Glutaryl-CoA <=> Crotonoyl-CoA. Glutaryl-CoA + Electron-transferring flavoprotein <=> Crotonoyl-CoA + Reduced electron-transferring flavoprotein + CO2 (R02488, EC 1.3.8.6). Catalysed by glutaryl-CoA dehydrogenase: VO64_3163.
(9) Crotonoyl-CoA <=> (S)-3-Hydroxybutanoyl-CoA. Reaction R03026 (VO64_0263, VO64_1506, VO64_4695), as in step 26 of module M00087.
(10) (S)-3-Hydroxybutanoyl-CoA <=> Acetoacetyl-CoA. Reaction R01975 (VO64_1506, VO64_4695), as in step 27 of module M00087.
(11) Acetoacetyl-CoA <=> Acetyl-CoA. Reaction R00238 (VO64_0261, VO64_0636, VO64_1507, VO64_3729, VO64_5328, VO64_5579, VO64_4696, VO64_5223), as in step 28 of module M00087.

Riboflavin biosynthesis, plants and bacteria, GTP => riboflavin/FMN/FAD (module M00125, complete in this genome)
(1) GTP <=> 2,5-Diamino-6-(5-phospho-D-ribosylamino)pyrimidin-4(3H)-one. GTP + 4 H2O <=> Formate + 2,5-Diamino-6-(5-phospho-D-ribosylamino)pyrimidin-4(3H)-one + 2 Orthophosphate (R00425, EC 3.5.4.25). Catalysed by GTP cyclohydrolase II: VO64_2350; 3,4-dihydroxy 2-butanone 4-phosphate synthase / GTP cyclohydrolase II: VO64_2355.
(2) 2,5-Diamino-6-(5-phospho-D-ribosylamino)pyrimidin-4(3H)-one <=> 5-Amino-6-(5'-phosphoribosylamino)uracil. 2,5-Diamino-6-(5-phospho-D-ribosylamino)pyrimidin-4(3H)-one + H2O <=> 5-Amino-6-(5'-phosphoribosylamino)uracil + Ammonia (R03459, EC 3.5.4.26). Catalysed by diaminohydroxyphosphoribosylaminopyrimidine deaminase / 5-amino-6-(5-phosphoribosylamino)uracil reductase: VO64_2357.
(3) 5-Amino-6-(5'-phosphoribosylamino)uracil <=> 5-Amino-6-(5'-phospho-D-ribitylamino)uracil. 5-Amino-6-(5'-phospho-D-ribitylamino)uracil + NADP+ <=> 5-Amino-6-(5'-phosphoribosylamino)uracil + NADPH + H+ (R03458, EC 1.1.1.193). Catalysed by diaminohydroxyphosphoribosylaminopyrimidine deaminase / 5-amino-6-(5-phosphoribosylamino)uracil reductase: VO64_2357.
(4) 5-Amino-6-(5'-phospho-D-ribitylamino)uracil <=> 5-Amino-6-(1-D-ribitylamino)uracil. 5-Amino-6-(5'-phospho-D-ribitylamino)uracil + H2O <=> 5-Amino-6-(1-D-ribitylamino)uracil + Orthophosphate (R07280, EC 3.1.3.104). Catalysed by FMN hydrolase / 5-amino-6-(5-phospho-D-ribitylamino)uracil phosphatase: VO64_2834.
(5) New starting compound: D-Ribulose 5-phosphate <=> L-3,4-Dihydroxybutan-2-one 4-phosphate. D-Ribulose 5-phosphate <=> L-3,4-Dihydroxybutan-2-one 4-phosphate + Formate (R07281, EC 4.1.99.12). Catalysed by 3,4-dihydroxy 2-butanone 4-phosphate synthase / GTP cyclohydrolase II: VO64_2355.
(6) 5-Amino-6-(1-D-ribitylamino)uracil + L-3,4-Dihydroxybutan-2-one 4-phosphate <=> 6,7-Dimethyl-8-(D-ribityl)lumazine. 5-Amino-6-(1-D-ribitylamino)uracil + L-3,4-Dihydroxybutan-2-one 4-phosphate <=> 6,7-Dimethyl-8-(D-ribityl)lumazine + 2 H2O + Orthophosphate (R04457, EC 2.5.1.78). Catalysed by 6,7-dimethyl-8-ribityllumazine synthase: VO64_1600, VO64_2354.
(7) 6,7-Dimethyl-8-(D-ribityl)lumazine <=> Riboflavin. 2 6,7-Dimethyl-8-(D-ribityl)lumazine <=> Riboflavin + 5-Amino-6-(1-D-ribitylamino)uracil (R00066, EC 2.5.1.9). Catalysed by riboflavin synthase: VO64_2356.
(8) Riboflavin <=> FMN. ATP + Riboflavin <=> ADP + FMN (R00549, EC 2.7.1.26). Catalysed by riboflavin kinase / FMN adenylyltransferase: VO64_3849.
(9) FMN <=> FAD. ATP + FMN <=> Diphosphate + FAD (R00161, EC 2.7.7.2). Catalysed by riboflavin kinase / FMN adenylyltransferase: VO64_3849.

Leucine degradation, leucine => acetoacetate + acetyl-CoA (module M00036, complete in this genome)
(1) L-Leucine <=> 4-Methyl-2-oxopentanoate. L-Leucine + 2-Oxoglutarate <=> 4-Methyl-2-oxopentanoate + L-Glutamate (R01090, EC 2.6.1.42). Catalysed by branched-chain amino acid aminotransferase: VO64_1049.
(2) 4-Methyl-2-oxopentanoate + Enzyme N6-(lipoyl)lysine => [Dihydrolipoyllysine-residue (2-methylpropanoyl)transferase] S-(3-methylbutanoyl)dihydrolipoyllysine. 4-Methyl-2-oxopentanoate + Thiamin diphosphate <=> 3-Methyl-1-hydroxybutyl-ThPP + CO2 (R07601, EC 1.2.4.4). Catalysed by 2-oxoisovalerate dehydrogenase E1 component subunit alpha: VO64_1045; 2-oxoisovalerate dehydrogenase E1 component subunit beta: VO64_1046. Then: 3-Methyl-1-hydroxybutyl-ThPP + Enzyme N6-(lipoyl)lysine <=> [Dihydrolipoyllysine-residue (2-methylpropanoyl)transferase] S-(3-methylbutanoyl)dihydrolipoyllysine + Thiamin diphosphate (R07602, EC 1.2.4.4). Catalysed by 2-oxoisovalerate dehydrogenase E1 component subunit alpha: VO64_1045; 2-oxoisovalerate dehydrogenase E1 component subunit beta: VO64_1046.
(3) [Dihydrolipoyllysine-residue (2-methylpropanoyl)transferase] S-(3-methylbutanoyl)dihydrolipoyllysine <=> 3-Methylbutanoyl-CoA + Enzyme N6-(dihydrolipoyl)lysine. 3-Methylbutanoyl-CoA + Enzyme N6-(dihydrolipoyl)lysine <=> CoA + [Dihydrolipoyllysine-residue (2-methylpropanoyl)transferase] S-(3-methylbutanoyl)dihydrolipoyllysine (R04097, EC 2.3.1.168). Catalysed by 2-oxoisovalerate dehydrogenase E2 component (dihydrolipoyl transacylase): VO64_1047.
(4) Enzyme N6-(dihydrolipoyl)lysine <=> Enzyme N6-(lipoyl)lysine. Reaction R07618 (VO64_1048, VO64_1465), as in step 6 of module M00009.
(5) From the product of step 3: 3-Methylbutanoyl-CoA <=> 3-Methylcrotonyl-CoA. 3-Methylbutanoyl-CoA + FAD <=> 3-Methylcrotonyl-CoA + FADH2 (R04095, EC 1.3.8.4, 1.3.8.7). Catalysed by acyl-CoA dehydrogenase: VO64_0588, VO64_0965, VO64_4967; isovaleryl-CoA dehydrogenase: VO64_0971.
(6) 3-Methylcrotonyl-CoA <=> 3-Methylglutaconyl-CoA. ATP + 3-Methylcrotonyl-CoA + HCO3- <=> ADP + Orthophosphate + 3-Methylglutaconyl-CoA (R04138, EC 6.4.1.4). Catalysed by 3-methylcrotonyl-CoA carboxylase alpha subunit: VO64_0974; 3-methylcrotonyl-CoA carboxylase beta subunit: VO64_0972.
(7) 3-Methylglutaconyl-CoA <=> (S)-3-Hydroxy-3-methylglutaryl-CoA. (S)-3-Hydroxy-3-methylglutaryl-CoA <=> 3-Methylglutaconyl-CoA + H2O (R02085, EC 4.2.1.18). Catalysed by methylglutaconyl-CoA hydratase: VO64_0973.
(8) (S)-3-Hydroxy-3-methylglutaryl-CoA <=> Acetoacetate. (S)-3-Hydroxy-3-methylglutaryl-CoA <=> Acetyl-CoA + Acetoacetate (R01360, EC 4.1.3.4). Catalysed by hydroxymethylglutaryl-CoA lyase: VO64_0968.

Ubiquinone biosynthesis, prokaryotes, chorismate (+ polyprenyl-PP) => ubiquinol (module M00117, complete in this genome)
(1) Chorismate <=> 4-Hydroxybenzoate. 4-Hydroxybenzoate + Pyruvate <=> Chorismate (R01302, EC 4.1.3.40). Catalysed by chorismate lyase: VO64_2927.
(2) 4-Hydroxybenzoate + all-trans-Polyprenyl diphosphate <=> 4-Hydroxy-3-polyprenylbenzoate. all-trans-Polyprenyl diphosphate + 4-Hydroxybenzoate <=> 4-Hydroxy-3-polyprenylbenzoate + Diphosphate (R05000, EC 2.5.1.39). Catalysed by 4-hydroxybenzoate polyprenyltransferase: VO64_2928.
(3) 4-Hydroxy-3-polyprenylbenzoate <=> 2-Polyprenylphenol. 2-Polyprenylphenol + CO2 <=> 4-Hydroxy-3-polyprenylbenzoate (R04985, EC 4.1.1.98). Catalysed by 4-hydroxy-3-polyprenylbenzoate decarboxylase: VO64_2780; flavin prenyltransferase: VO64_2304.
(4) 2-Polyprenylphenol <=> 2-Polyprenyl-6-hydroxyphenol. 2-Polyprenylphenol + NADPH + H+ + Oxygen <=> 2-Polyprenyl-6-hydroxyphenol + NADP+ + H2O (R08768, EC 1.14.13.240). Catalysed by 2-polyprenylphenol 6-hydroxylase: VO64_2761.
(5) 2-Polyprenyl-6-hydroxyphenol <=> 2-Polyprenyl-6-methoxyphenol. 2-Polyprenyl-6-hydroxyphenol + S-Adenosyl-L-methionine <=> 2-Polyprenyl-6-methoxyphenol + S-Adenosyl-L-homocysteine (R08769, EC 2.1.1.222). Catalysed by 2-polyprenyl-6-hydroxyphenyl methylase / 3-demethylubiquinone-9 3-methyltransferase: VO64_4761.
(6) 2-Polyprenyl-6-methoxyphenol <=> 2-Methoxy-6-all-trans-polyprenyl-1,4-benzoquinol. 2-Polyprenyl-6-methoxyphenol + Oxygen <=> 2-Methoxy-6-all-trans-polyprenyl-1,4-benzoquinol + H2O (R12658, EC 1.14.13.-). Catalysed by 2-octaprenyl-6-methoxyphenol hydroxylase: VO64_2762.
(7) 2-Methoxy-6-all-trans-polyprenyl-1,4-benzoquinol <=> 5-Methoxy-2-methyl-3-(all-trans-polyprenyl)benzene-1,4-diol. S-Adenosyl-L-methionine + 2-Methoxy-6-all-trans-polyprenyl-1,4-benzoquinol <=> S-Adenosyl-L-homocysteine + 5-Methoxy-2-methyl-3-(all-trans-polyprenyl)benzene-1,4-diol (R09737, EC 2.1.1.201). Catalysed by demethylmenaquinone methyltransferase / 2-methoxy-6-polyprenyl-1,4-benzoquinol methylase: VO64_3465.
(8) 5-Methoxy-2-methyl-3-(all-trans-polyprenyl)benzene-1,4-diol <=> 3-Demethylubiquinol. 5-Methoxy-2-methyl-3-(all-trans-polyprenyl)benzene-1,4-diol + Reduced acceptor + Oxygen <=> 3-Demethylubiquinol + Acceptor + H2O (R12067, EC 1.14.99.60). Catalysed by 3-demethoxyubiquinol 3-hydroxylase: VO64_2446.
(9) 3-Demethylubiquinol <=> Ubiquinol. S-Adenosyl-L-methionine + 3-Demethylubiquinol <=> S-Adenosyl-L-homocysteine + Ubiquinol (R12657, EC 2.1.1.64). Catalysed by 2-polyprenyl-6-hydroxyphenyl methylase / 3-demethylubiquinone-9 3-methyltransferase: VO64_4761.

Methylcitrate cycle (module M00982, complete in this genome)
(1) Oxaloacetate + Propanoyl-CoA <=> 2-Methylcitrate. 2-Methylcitrate + CoA <=> Propanoyl-CoA + Oxaloacetate + H2O (R00931, EC 2.3.3.5). Catalysed by 2-methylcitrate synthase: VO64_4908.
(2) 2-Methylcitrate <=> 2-Methyl-trans-aconitate. 2-Methylcitrate <=> 2-Methyl-trans-aconitate + H2O (R11263, EC 4.2.1.117). Catalysed by 2-methylcitrate dehydratase (2-methyl-trans-aconitate forming): VO64_4909.
(3) 2-Methyl-trans-aconitate <=> (Z)-But-2-ene-1,2,3-tricarboxylate (R11264, EC 5.3.3.-). Catalysed by 2-methylaconitate isomerase: VO64_4910.
* Alternative to steps 2-3: 2-Methylcitrate <=> (Z)-But-2-ene-1,2,3-tricarboxylate. 2-Methylcitrate <=> (Z)-But-2-ene-1,2,3-tricarboxylate + H2O (R04424, EC 4.2.1.79). Catalysed by 2-methylcitrate dehydratase: VO64_4911.
(4) (Z)-But-2-ene-1,2,3-tricarboxylate <=> (2S,3R)-3-Hydroxybutane-1,2,3-tricarboxylate. (2S,3R)-3-Hydroxybutane-1,2,3-tricarboxylate <=> (Z)-But-2-ene-1,2,3-tricarboxylate + H2O (R04425, EC 4.2.1.99). Catalysed by aconitate hydratase 2 / 2-methylisocitrate dehydratase: VO64_0600; aconitate hydratase A / 2-methylisocitrate dehydratase: VO64_4683.
